Peptide metabolism in Klebsiella oxytoca 10 5243
Subsystem of AGORA2 Klebsiella oxytoca 10 5243, a genome-scale metabolic model of Klebsiella oxytoca 10 5243, version 2.01. It holds 18 reactions and 8 genes.
Reactions are grouped by the subsystem they have in other AGORA2 strains.

1. Hydrolysis of L-alanyl-L-aspartate, EC 3.4.11.23
   L-alanyl-L-aspartate + Water ⇌ L-alanine + L-aspartate  (cytoplasm)
   Genes: HMPREF9687_RS19115 or HMPREF9687_RS04315 or HMPREF9687_RS18845 or HMPREF9687_RS02260 or HMPREF9687_RS22740 or HMPREF9687_RS26850 or HMPREF9687_RS23280 or HMPREF9687_RS12650 or HMPREF9687_RS23280
   MetaNetX MNXR63966

2. Hydrolysis of L-alanyl-L-glutamine, EC 3.4.11.23
   L-alanyl-L-glutamine + Water ⇌ L-alanine + L-glutamine  (cytoplasm)
   Genes: HMPREF9687_RS04315 or HMPREF9687_RS19115 or HMPREF9687_RS02260 or HMPREF9687_RS18845 or HMPREF9687_RS22740 or HMPREF9687_RS26850 or HMPREF9687_RS23280 or HMPREF9687_RS12650 or HMPREF9687_RS23280
   MetaNetX MNXR63967

3. Hydrolysis of L-alanyl-L-glutamate, EC 3.4.11.23
   L-alanyl-L-glutamate + Water ⇌ L-alanine + L-glutamate  (cytoplasm)
   Genes: HMPREF9687_RS04315 or HMPREF9687_RS19115 or HMPREF9687_RS02260 or HMPREF9687_RS18845 or HMPREF9687_RS22740 or HMPREF9687_RS26850 or HMPREF9687_RS23280 or HMPREF9687_RS12650 or HMPREF9687_RS23280
   MetaNetX MNXR46338

4. Hydrolysis of L-alanylglycine, EC 3.4.11.23
   L-alanylglycine + Water ⇌ L-alanine + Glycine  (cytoplasm)
   Genes: HMPREF9687_RS04315 or HMPREF9687_RS19115 or HMPREF9687_RS18845 or HMPREF9687_RS02260 or HMPREF9687_RS22740 or HMPREF9687_RS26850 or HMPREF9687_RS23280 or HMPREF9687_RS12650 or HMPREF9687_RS23280
   MetaNetX MNXR63968

5. Hydrolysis of L-alanyl-L-histidine, EC 3.4.11.23
   L-alanyl-L-histidine + Water ⇌ L-alanine + L-histidine  (cytoplasm)
   Genes: HMPREF9687_RS04315 or HMPREF9687_RS19115 or HMPREF9687_RS02260 or HMPREF9687_RS18845 or HMPREF9687_RS22740 or HMPREF9687_RS26850 or HMPREF9687_RS23280 or HMPREF9687_RS12650 or HMPREF9687_RS23280
   MetaNetX MNXR63969

6. Hydrolysis of L-alanyl-L-leucine, EC 3.4.11.23
   L-alanyl-L-leucine + Water ⇌ L-alanine + L-leucine  (cytoplasm)
   Genes: HMPREF9687_RS04315 or HMPREF9687_RS19115 or HMPREF9687_RS18845 or HMPREF9687_RS02260 or HMPREF9687_RS22740 or HMPREF9687_RS26850 or HMPREF9687_RS23280 or HMPREF9687_RS12650 or HMPREF9687_RS23280
   MetaNetX MNXR14387

7. Hydrolysis of L-alanyl-L-threonine, EC 3.4.11.23
   L-alanyl-L-threonine + Water ⇌ L-alanine + L-threonine  (cytoplasm)
   Genes: HMPREF9687_RS04315 or HMPREF9687_RS19115 or HMPREF9687_RS02260 or HMPREF9687_RS18845 or HMPREF9687_RS22740 or HMPREF9687_RS26850 or HMPREF9687_RS23280 or HMPREF9687_RS12650 or HMPREF9687_RS23280
   MetaNetX MNXR80879

8. Hydrolysis of L-methionyl-L-alanine, EC 3.4.11.23
   Water + L-methionyl-L-alanine ⇌ L-alanine + L-methionine  (cytoplasm)
   Genes: HMPREF9687_RS04315 or HMPREF9687_RS19115 or HMPREF9687_RS18845 or HMPREF9687_RS02260 or HMPREF9687_RS22740 or HMPREF9687_RS26850 or HMPREF9687_RS23280 or HMPREF9687_RS12650 or HMPREF9687_RS23280
   MetaNetX MNXR80876

9. Hydrolysis of Glycyl-L-methionine, EC 3.4.11.23
   Glycyl-L-methionine + Water ⇌ Glycine + L-methionine  (cytoplasm)
   Genes: HMPREF9687_RS19115 or HMPREF9687_RS04315 or HMPREF9687_RS18845 or HMPREF9687_RS02260 or HMPREF9687_RS22740 or HMPREF9687_RS26850 or HMPREF9687_RS23280 or HMPREF9687_RS12650 or HMPREF9687_RS23280
   MetaNetX MNXR63965

10. Hydrolysis of Glycyl-L-asparagine, EC 3.4.11.23
   Glycyl-L-asparagine + Water ⇌ L-asparagine + Glycine  (cytoplasm)
   Genes: HMPREF9687_RS19115 or HMPREF9687_RS04315 or HMPREF9687_RS18845 or HMPREF9687_RS02260 or HMPREF9687_RS22740 or HMPREF9687_RS26850 or HMPREF9687_RS23280 or HMPREF9687_RS12650 or HMPREF9687_RS23280
   MetaNetX MNXR63971

11. Hydrolysis of Glycyl-L-aspartate, EC 3.4.11.23
   Glycyl-L-aspartate + Water ⇌ L-aspartate + Glycine  (cytoplasm)
   Genes: HMPREF9687_RS19115 or HMPREF9687_RS04315 or HMPREF9687_RS18845 or HMPREF9687_RS02260 or HMPREF9687_RS22740 or HMPREF9687_RS26850 or HMPREF9687_RS23280 or HMPREF9687_RS12650 or HMPREF9687_RS23280
   MetaNetX MNXR63975

12. Hydrolysis of Glycyl-L-glutamine, EC 3.4.11.23
   Glycyl-L-glutamine + Water ⇌ L-glutamine + Glycine  (cytoplasm)
   Genes: HMPREF9687_RS04315 or HMPREF9687_RS19115 or HMPREF9687_RS02260 or HMPREF9687_RS18845 or HMPREF9687_RS22740 or HMPREF9687_RS26850 or HMPREF9687_RS23280 or HMPREF9687_RS12650 or HMPREF9687_RS23280
   MetaNetX MNXR63972

13. Hydrolysis of Glycyl-L-glutamate, EC 3.4.11.23
   Glycyl-L-glutamate + Water ⇌ L-glutamate + Glycine  (cytoplasm)
   Genes: HMPREF9687_RS04315 or HMPREF9687_RS19115 or HMPREF9687_RS02260 or HMPREF9687_RS18845 or HMPREF9687_RS22740 or HMPREF9687_RS26850 or HMPREF9687_RS23280 or HMPREF9687_RS12650 or HMPREF9687_RS23280
   MetaNetX MNXR63973

14. Hydrolysis of Glycylleucine, EC 3.4.11.2
   Glycylleucine + Water ⇌ Glycine + L-leucine  (cytoplasm)
   Genes: HMPREF9687_RS04315 or HMPREF9687_RS19115 or HMPREF9687_RS02260 or HMPREF9687_RS18845 or HMPREF9687_RS22740 or HMPREF9687_RS26850 or HMPREF9687_RS23280 or HMPREF9687_RS12650 or HMPREF9687_RS23280
   MetaNetX MNXR100349

15. Hydrolysis of Glycylphenylalanine, EC 3.4.11.2
   Glycylphenylalanine + Water ⇌ Glycine + L-phenylalanine  (cytoplasm)
   Genes: HMPREF9687_RS19115 or HMPREF9687_RS04315 or HMPREF9687_RS18845 or HMPREF9687_RS02260 or HMPREF9687_RS22740 or HMPREF9687_RS26850 or HMPREF9687_RS23280 or HMPREF9687_RS12650 or HMPREF9687_RS23280
   MetaNetX MNXR100357

16. Hydrolysis of Prolylglycine, EC 3.4.13.18
   Glycylproline + Water ⇌ Glycine + L-proline  (cytoplasm)
   Genes: HMPREF9687_RS19115 or HMPREF9687_RS04315 or HMPREF9687_RS18845 or HMPREF9687_RS02260 or HMPREF9687_RS22740 or HMPREF9687_RS26850 or HMPREF9687_RS23280 or HMPREF9687_RS12650 or HMPREF9687_RS23280
   MetaNetX MNXR100360

17. Hydrolysis of Glycyl-L-tyrosine, EC 3.4.11.23
   Glycyl-L-tyrosine + Water ⇌ Glycine + L-tyrosine  (cytoplasm)
   Genes: HMPREF9687_RS19115 or HMPREF9687_RS04315 or HMPREF9687_RS02260 or HMPREF9687_RS18845 or HMPREF9687_RS22740 or HMPREF9687_RS26850 or HMPREF9687_RS23280 or HMPREF9687_RS12650 or HMPREF9687_RS23280
   MetaNetX MNXR29607

18. Gly-Cys aminopeptidase
   Gly-Cys + Water → L-cysteine + Glycine  (cytoplasm)
   Genes: HMPREF9687_RS19115 or HMPREF9687_RS04315 or HMPREF9687_RS02260 or HMPREF9687_RS18845 or HMPREF9687_RS22740 or HMPREF9687_RS26850 or HMPREF9687_RS23280 or HMPREF9687_RS12650 or HMPREF9687_RS23280
   MetaNetX MNXR29604